Galactose metabolism in Clostridium sp Marseille P2538
Subsystem of AGORA2 Clostridium sp Marseille P2538, a genome-scale metabolic model of Clostridium sp Marseille P2538, version 2.01. It holds 9 reactions and 10 genes.

1. galactonate dehydratase, EC 4.2.1.6
   D-Galactonate => 2-Dehydro-3-deoxy-D-galactonate + H2O  (cytosol)
   Genes: BN6689_RS01930

2. 2-dehydro-3-deoxygalactonokinase, EC 2.7.1.58
   2-Dehydro-3-deoxy-D-galactonate + ATP => 2-Dehydro-3-deoxy-D-galactonate 6-phosphate + ADP + H+  (cytosol)
   Genes: BN6689_RS01880

3. Galactitol-1-phosphate dehydrogenase, EC 1.1.1.251
   Galactitol 1-phosphate + NAD+ <=> H+ + NADH + D-Tagatose 6-phosphate  (cytosol)
   Genes: BN6689_RS16565 or BN6689_RS06685

4. b-galactosidase, EC 3.2.1.23
   H2O + Lactose => D-Galactose + D-glucose  (cytosol)
   Genes: BN6689_RS18390 or BN6689_RS03975

5. Galactokinase, EC 2.7.1.6
   ATP + D-Galactose => ADP + D-galactopyranose 1-phosphate + H+  (cytosol)
   Genes: BN6689_RS04865

6. Galactose-1-Phosphate Uridylyltransferase, EC 2.7.7.10, 2.7.7.64
   D-galactopyranose 1-phosphate + H+ + UTP <=> Diphosphate + UDP-D-galactose(2-)  (cytosol)
   Genes: BN6689_RS04870

7. UDPglucose 4-Epimerase, EC 5.1.3.2
   UDPglucose <=> UDP-D-galactose(2-)  (cytosol)
   Genes: BN6689_RS01730

8. UDPglucose-Hexose-1-Phosphate Uridylyltransferase, EC 2.7.7.12
   D-galactopyranose 1-phosphate + UDPglucose <=> D-Glucose 1-phosphate + UDP-D-galactose(2-)  (cytosol)
   Genes: BN6689_RS04870

9. Tagatose-bisphosphate aldolase, EC 4.1.2.40
   D-Tagatose 1,6-biphosphate <=> Dihydroxyacetone phosphate + Glyceraldehyde 3-phosphate  (cytosol)
   Genes: BN6689_RS16575

Genes: BN6689_RS01880, BN6689_RS01930, BN6689_RS04865, BN6689_RS04870, BN6689_RS16565, BN6689_RS06685, BN6689_RS18390, BN6689_RS03975, BN6689_RS16575, BN6689_RS01730